One subsystem of AGORA2 Clostridium botulinum A str ATCC 19397, a genome-scale metabolic model of Clostridium botulinum A str ATCC 19397, version 2.01: 200 reactions and 115 genes.

reaction | equation | compartment | EC | gene rule | PMID
Demand for ATP, Cytosolic | ATP + Water -> ADP + proton + hydrogenphosphate | cytosol | - | - | -
DNA replication | -> DNA replication | cytosol | - | (g.1488.peg.2532 or g.1488.peg.2068) and (g.1488.peg.2186) and (g.1488.peg.2617 or g.1488.peg.3175 or g.1488.peg.363 or g.1488.peg.133) and (g.1488.peg.3522) and (g.1488.peg.3067) and (g.1488.peg.2312) and (g.1488.peg.2543) and (g.1488.peg.3273) and (g.1488.peg.1278) and (g.1488.peg.1032) and (g.1488.peg.1263) and (g.1488.peg.1054 or g.1488.peg.2803) and (g.1488.peg.759) and (g.1488.peg.2052) and (g.1488.peg.2412) and (g.1488.peg.2643) and (g.1488.peg.1627) and (g.1488.peg.1693) and (g.1488.peg.140) | -
Protein biosynthesis | -> Protein biosynthesis | cytosol | - | (g.1488.peg.2624) and (g.1488.peg.2915 or g.1488.peg.937) and (g.1488.peg.2427) and (g.1488.peg.2703) and (g.1488.peg.2511) and (g.1488.peg.2574) and (g.1488.peg.2181) and (g.1488.peg.2795) and (g.1488.peg.2478) and (g.1488.peg.2297) and (g.1488.peg.2799) and (g.1488.peg.2848) and (g.1488.peg.1040) and (g.1488.peg.1543) and (g.1488.peg.2642) and (g.1488.peg.2117) and (g.1488.peg.1856) and (g.1488.peg.1786) and (g.1488.peg.2359) and (g.1488.peg.2725) and (g.1488.peg.2138) and (g.1488.peg.2445) and (g.1488.peg.2865) and (g.1488.peg.2424) and (g.1488.peg.2558) and (g.1488.peg.434) and (g.1488.peg.2262) and (g.1488.peg.2283) and (g.1488.peg.2514 or g.1488.peg.2734) and (g.1488.peg.2861) and (g.1488.peg.886) and (g.1488.peg.2768) and (g.1488.peg.2555) and (g.1488.peg.2735) and (g.1488.peg.1967) and (g.1488.peg.2026) and (g.1488.peg.2936) and (g.1488.peg.2849) and (g.1488.peg.2121) and (g.1488.peg.962 or g.1488.peg.3525) and (g.1488.peg.2814) and (g.1488.peg.2714) and (g.1488.peg.2455) and (g.1488.peg.1126) and (g.1488.peg.173) and (g.1488.peg.2653) and (g.1488.peg.2043 or g.1488.peg.3200) and (g.1488.peg.2977) and (g.1488.peg.2582) and (g.1488.peg.2462) and (g.1488.peg.2321) and (g.1488.peg.1332) and (g.1488.peg.2372) and (g.1488.peg.2004) and (g.1488.peg.3351) and (g.1488.peg.1402) and (g.1488.peg.2282) and (g.1488.peg.3150) and (g.1488.peg.2393) and (g.1488.peg.2809) and (g.1488.peg.2940) and (g.1488.peg.2336) and (g.1488.peg.2388) and (g.1488.peg.2899) and (g.1488.peg.2766) and (g.1488.peg.2346) and (g.1488.peg.2188) and (g.1488.peg.3014) and (g.1488.peg.2580) and (g.1488.peg.2122) and (g.1488.peg.2400) and (g.1488.peg.16) and (g.1488.peg.2353) and (g.1488.peg.2573) | -
RNA transcription | -> RNA transcription | cytosol | - | (g.1488.peg.1368 or g.1488.peg.2749) and (g.1488.peg.3425 or g.1488.peg.2452) and (g.1488.peg.2819) and (g.1488.peg.42) and (g.1488.peg.2621) and (g.1488.peg.2456) and (g.1488.peg.1652) and (g.1488.peg.1069) and (g.1488.peg.1303) and (g.1488.peg.1281) and (g.1488.peg.2569) | -
Boundary reactions, cytosol, leaves the system: 5-deoxyribose; 5-Methylthio-D-ribose; glycolaldehyde; Hydroquinone; Sodium; Biotin; 5-Deoxyadenosine; L-homocysteine; teichuronic acid (GlcA + GalNac, 45 repeating unit).
Boundary reactions, cytosol, both ways: 4,5-dihydroxy-2,3-pentanedione; Produced biomass; Peptidoglycan polymer (n-1 subunits); Reduced glutathione; Sulfur.
Boundary reactions, extracellular space, both ways: 1,5-Diaminopentane; meso-2,6-Diaminoheptanedioate; 2-Dehydro-3-deoxy-D-gluconate; 4-Aminobenzoate; 4-Amino-5-hydroxymethyl-2-methylpyrimidine; 4-hydroxyphenylacetate; 5-Aminopentanoate; 5-Fluorouracil; 7-Aminoclonazepam; L-cysteate(1-); Valeric Acid; Acetate; Acetaldehyde; N-acetyl-D-glucosamine; Adenine; Adenosine; Adenosylcobalamin; L-alanine; L-alanyl-L-aspartate; L-alanyl-L-glutamine; L-alanyl-L-glutamate; L-alanylglycine; L-alanyl-L-histidine; L-alanyl-L-leucine; L-alanyl-L-threonine; Allantoin; 7-Amino Nitrozepam; L-arabinose; Arbutin; L-arginine; Arsenobetaine; arsenite; arsenate; L-aspartate; Biotin; butanol; Butyrate; butanesulfonate; calcium(2+); Cob(I)alamin; Cob(II)alamin; Cadmium; cellobiose; L-cysteinylglycine; Chloramphenicol; Choline; Citrate; Chloride; Carbon dioxide; Co2+; chromate; cytosine; Cu2+; L-cysteine; Cytidine; Clonazepam; 2-deoxyadenosine; Deoxycytidine; Gemcitabine; 2,2-Difluorodeoxyuridine; Deoxyguanosine; Deoxyinosine; 2-deoxy-D-ribose; Deoxyuridine; ethanesulfonate; Ethanol; 5-Fluorocytosine; Fe2+; Fe3+; Folate; Formate; D-Fructose; Fumarate; galactitol; D-Glucosamine; D-glucose; L-glutamine; L-glutamate; Glycine; Glycyl-L-asparagine; Glycyl-L-aspartate; glycine betaine; Glycerol; Glycerol 3-phosphate; Gly-Cys; Glycyl-L-glutamine; Glycyl-L-glutamate; Glycylleucine; Glycyl-L-methionine; Glycylphenylalanine; Glycylproline; Glycyl-L-tyrosine; Guanine; proton; Hydrogen; Water; Hydrogen sulfide; hexanesulfonate; Hg2+; L-histidine; Hypoxanthine; L-isoleucine; indole-3-acetate; Indole-3-propionate; Indolelactate; Indole; Inosine; Isethionic acid; Isobutyrate, 2-Methylpropanoate; Isocaproate; Isovalerate, 3-Methylbutanoate; potassium; D-lactate; L-lactate; L-leucine; L-lysine; Maltose; Maltohexaose; maltotriose; D-Mannose; D-Methionine; L-methionine; L-methionyl-L-alanine; L-Methionine Sulfoxide; magnesium; Mn2+; D-Mannitol; 3-(n-Morpholino)Propanesulfonic Acid; Menaquinone 7; methanesulfonate; Sodium; Nicotinate; Nitrosochloramphenicol; Ammonium; Nitrite; Nitrate; Nitrazepam, Benzalin, Neozepam; O2; octadecanoate (n-C18:0); Ornithine; phenylacetate; Lead; p-Cresol; L-phenylalanine; keto-phenylpyruvate; hydrogenphosphate; (R)-Pantothenate; Propionate; Phenylpropanoate; L-proline.
Boundary reactions, extracellular space, both ways: Putrescine; Pyridoxamine; Pyridoxal; Pyridoxine; (R)-3-(4-Hydroxyphenyl)propionate; D-ribose; Riboflavin; Salicin; D-glucitol; L-serine; Siroheme; sulfate; Spermidine; Succinate; Sucrose; sulfoacetate; Taurine; Thiamin; L-threonine; Thymidine; trimethylamine; Trehalose; L-tryptophan; Tryptamine; L-tyrosine; uracil; Urea; Uridine; L-valine; Xanthine; aldehydo-D-xylose; Zinc.

Genes: g.1488.peg.2532, g.1488.peg.2068, g.1488.peg.2186, g.1488.peg.2617, g.1488.peg.3175, g.1488.peg.363, g.1488.peg.133, g.1488.peg.3522, g.1488.peg.3067, g.1488.peg.2312, g.1488.peg.2543, g.1488.peg.3273, g.1488.peg.1278, g.1488.peg.1032, g.1488.peg.1263, g.1488.peg.1054, g.1488.peg.2803, g.1488.peg.759, g.1488.peg.2052, g.1488.peg.2412, g.1488.peg.2643, g.1488.peg.1627, g.1488.peg.1693, g.1488.peg.140, g.1488.peg.2624, g.1488.peg.2915, g.1488.peg.937, g.1488.peg.2427, g.1488.peg.2703, g.1488.peg.2511, g.1488.peg.2574, g.1488.peg.2181, g.1488.peg.2795, g.1488.peg.2478, g.1488.peg.2297, g.1488.peg.2799, g.1488.peg.2848, g.1488.peg.1040, g.1488.peg.1543, g.1488.peg.2642, g.1488.peg.2117, g.1488.peg.1856, g.1488.peg.1786, g.1488.peg.2359, g.1488.peg.2725, g.1488.peg.2138, g.1488.peg.2445, g.1488.peg.2865, g.1488.peg.2424, g.1488.peg.2558, g.1488.peg.434, g.1488.peg.2262, g.1488.peg.2283, g.1488.peg.2514, g.1488.peg.2734, g.1488.peg.2861, g.1488.peg.886, g.1488.peg.2768, g.1488.peg.2555, g.1488.peg.2735, g.1488.peg.1967, g.1488.peg.2026, g.1488.peg.2936, g.1488.peg.2849, g.1488.peg.2121, g.1488.peg.962, g.1488.peg.3525, g.1488.peg.2814, g.1488.peg.2714, g.1488.peg.2455, g.1488.peg.1126, g.1488.peg.173, g.1488.peg.2653, g.1488.peg.2043, g.1488.peg.3200, g.1488.peg.2977, g.1488.peg.2582, g.1488.peg.2462, g.1488.peg.2321, g.1488.peg.1332, g.1488.peg.2372, g.1488.peg.2004, g.1488.peg.3351, g.1488.peg.1402, g.1488.peg.2282, g.1488.peg.3150, g.1488.peg.2393, g.1488.peg.2809, g.1488.peg.2940, g.1488.peg.2336, g.1488.peg.2388, g.1488.peg.2899, g.1488.peg.2766, g.1488.peg.2346, g.1488.peg.2188, g.1488.peg.3014, g.1488.peg.2580, g.1488.peg.2122, g.1488.peg.2400, g.1488.peg.16, g.1488.peg.2353, g.1488.peg.2573, g.1488.peg.1368, g.1488.peg.2749, g.1488.peg.3425, g.1488.peg.2452, g.1488.peg.2819, g.1488.peg.42, g.1488.peg.2621, g.1488.peg.2456, g.1488.peg.1652, g.1488.peg.1069, g.1488.peg.1303, g.1488.peg.1281, g.1488.peg.2569

Subsystem: Exchange/demand reaction